One subsystem of 1522315.4 (emmamglass/ProbioticsAndWomensHealth), a genome-scale metabolic model of Numidum massiliense: 15 reactions and 19 genes.
The model file names no subsystems; reactions are grouped by the subsystem or pathway that their identifiers have in BiGG, VMH, KEGG or MetaCyc, so a group may be only a fragment of its pathway.
The model names genes by KEGG entries, such as ntr:B0W44_16180. These are probably homologs, not this organism's own genes.

1. Phosphoribosyladenosine Triphosphate:Pyrophosphate Phosphoribosyltransferase, EC 2.4.2.17
   ATP + PRPP -> Phosphoribosyl-ATP + PPi + H+  (cytosol)
   Genes: ntr:B0W44_16180 or ntr:B0W44_16175

2. Phosphoribosyl-Atp Pyrophosphatase, EC 3.6.1.31
   H2O + Phosphoribosyl-ATP -> Phosphoribosyl-AMP + PPi + 2 H+  (cytosol)
   Genes: ntr:B0W44_16145

3. 1-(5-phospho-D-ribosyl)-AMP 1,6-hydrolase, EC 3.5.4.19
   H2O + Phosphoribosyl-AMP <-> phosphoribosylformiminoaicar-phosphate  (cytosol)
   Genes: ntr:B0W44_16145

4. 1-(5-Phosphoribosyl)-5-[(5-Phosphoribosylamino)Methylideneamino]Imidazole-4-Carboxamide Ketol-Isomerase, EC 5.3.1.16
   phosphoribosylformiminoaicar-phosphate <-> phosphoribulosylformimino-AICAR-phosphate  (cytosol)
   Genes: ntr:B0W44_16155

5. GLUTAMIDOTRANS-RXN, EC 2.4.2.-, 4.1.3.-, 4.3.2.10
   L-Glutamine + phosphoribulosylformimino-AICAR-phosphate -> D-erythro-imidazol-glycerol-phosphate + L-Glutamate + H+ + AICAR  (cytosol)
   Genes: ntr:B0W44_16160 or ntr:B0W44_16150 or bpo:BP951000_1876

6. 5-Amino-2-oxopentanoate:2-oxoglutarate aminotransferase, EC 2.6.1.9
   imidazole acetol-phosphate + L-Glutamate <-> 2-Oxoglutarate + L-histidinol-phosphate  (cytosol)
   Genes: ntr:B0W44_14065

7. HISTIDPHOS-RXN, EC 3.1.3.15
   L-histidinol-phosphate + H2O -> L-Histidinol + Phosphate  (cytosol)
   Genes: ttz:FHG85_12930 or bmeg:BG04_281

8. Histidinol dehydrogenase, EC 1.1.1.23
   NAD + L-Histidinol <-> NADH + H+ + L-Histidinal  (cytosol)
   Genes: ntr:B0W44_16170

9. Histidinal dehydrogenase, EC 1.1.1.23
   L-Histidinal + H2O + NAD <-> L-Histidine + NADH + 2 H+  (cytosol)
   Genes: ntr:B0W44_16170

10. L-Histidine Ammonia-Lyase (Urocanate-Forming), EC 4.3.1.3
   L-Histidine -> Urocanate + NH3  (cytosol)
   Genes: ntr:B0W44_17390

11. 4,5-Dihydro-4-oxo-5-imidazolepropanoate hydro-lyase, EC 4.2.1.49
   4-Imidazolone-5-propanoate <-> Urocanate + H2O  (cytosol)
   Genes: nmk:CHR53_25690

12. N-Formimino-L-glutamate formiminohydrolase, EC 3.5.3.8
   L-Glutamate + Formamide -> N-Formimino-L-glutamate + H2O  (cytosol)
   Genes: nmk:CHR53_25015 or and:GRQ40_10895

13. D-erythro-1-(Imidazol-4-yl)glycerol 3-phosphate hydro-lyase, EC 4.2.1.19
   D-erythro-imidazol-glycerol-phosphate -> H2O + imidazole acetol-phosphate  (cytosol)
   Genes: ntr:B0W44_16165

14. Imidazole acetaldehyde:NAD+ oxidoreductase, EC 1.2.1.3
   Imidazole acetaldehyde + H2O + NAD <-> 4-Imidazoleacetate + NADH + 2 H+  (cytosol)
   Genes: anx:ACH33_13110 or vig:BKP57_16000

15. 4-imidazolone-5-propanoate amidohydrolase, EC 3.5.2.7
   4-Imidazolone-5-propanoate + H2O -> N-Formimino-L-glutamate  (cytosol)
   Genes: meku:HUW50_16695

Subsystem: Histidine metabolism